Threonine and Homoserine Biosynthesis in Elusimicrobium minutum Pei191
Subsystem of Elusimicrobium_minutum_Pei191_SEED_model (yw595/SEED), a genome-scale metabolic model of Elusimicrobium minutum Pei191. It holds 4 reactions and 6 genes.

1. ATP:L-aspartate 4-phosphotransferase (rxn00337), EC 2.7.2.4
   ATP + L-Aspartate + H+ ⇌ ADP + 4-Phospho-L-aspartate  (cytosol)
   Genes: peg.36

2. L-Aspartate-4-semialdehyde:NADP+ oxidoreductase (phosphorylating) (rxn01643), EC 1.2.1.11
   NADPH + 4-Phospho-L-aspartate → NADP + Phosphate + L-Aspartate4-semialdehyde  (cytosol)
   Genes: peg.37

3. L-Homoserine:NAD+ oxidoreductase (rxn01301), EC 1.1.1.3
   NAD + L-Homoserine ⇌ NADH + H+ + L-Aspartate4-semialdehyde  (cytosol)
   Genes: (peg.290) or (peg.905)

4. O-Phospho-L-homoserine phospho-lyase (adding water) (rxn01069), EC 4.2.99.2
   H2O + O-Phospho-L-homoserine → Phosphate + H+ + L-Threonine  (cytosol)
   Genes: (peg.1285) or (peg.904)